bin53.mdl (vicru93/Community-scale-metabolic-modelling-in-AD): Peptidoglycan biosynthesis
Organism: an organism or community that the file does not name
6 reactions and 8 genes.
The model file names no subsystems; reactions are grouped by the subsystem or pathway that their identifiers have in BiGG, VMH, KEGG or MetaCyc, so a group may be only a fragment of its pathway.

1. UDP-N-acetylmuramoyl-L-alanyl-D-glutamyl-L-lysine:alanyl-D-alanine, EC 6.3.2.10
   ATP + Ala-Ala + UDP-N-acetylmuramoyl-L-alanyl-gamma-D-glutamyl-L-lysine -> ADP + Phosphate + H+ + UDPMurAc(oyl-L-Ala-D-gamma-Glu-L-Lys-D-Ala-D-Ala)  (cytosol)
   Genes: bin53.fa_assembly.RAST.CDS.269 and bin53.fa_assembly.RAST.CDS.269_mRNA

2. UDPMurAc(oyl-L-Ala-D-gamma-Glu-L-Lys-D-Ala-D-Ala):undecaprenyl-phosphate phospho-N-acetylmuramoyl-pentapeptide-transferase, EC 2.7.8.13
   Undecaprenylphosphate + UDPMurAc(oyl-L-Ala-D-gamma-Glu-L-Lys-D-Ala-D-Ala) <-> UMP + MurAc(oyl-L-Ala-D-gamma-Glu-L-Lys-D-Ala-D-Ala)-diphospho- undecaprenol  (cytosol)
   Genes: bin53.fa_assembly.RAST.CDS.268_mRNA and bin53.fa_assembly.RAST.CDS.268

3. UDP-N-acetylmuramoyl-L-alanyl-gamma-D-glutamyl-meso-2,6-diaminopimeloyl-D-alanyl-D-alanine:undecaprenyl-phosphate phospho-N-acetylmuramoyl-pentapeptide-transferase, EC 2.7.8.13
   Undecaprenylphosphate + UDP-N-acetylmuramoyl-L-alanyl-D-glutamyl-6-carboxy-L-lysyl-D-alanyl- D-alanine <-> UMP + Undecaprenyl-diphospho-N-acetylmuramoyl-L-alanyl-D-glutamyl-meso-2-6-diaminopimeloyl-D-alanyl-D-alanine  (cytosol)
   Genes: bin53.fa_assembly.RAST.CDS.268_mRNA and bin53.fa_assembly.RAST.CDS.268

4. UDP-N-acetyl-D-glucosamine:undecaprenyl-diphospho-N-acetylmuramoyl-L-alanyl-gamma-D-glutamyl-meso-2,6-diaminopimeloyl-D-alanyl-D-alanine 4-beta-N-acetylglucosaminlytransferase, EC 2.4.1.227
   UDP-N-acetylglucosamine + Undecaprenyl-diphospho-N-acetylmuramoyl-L-alanyl-D-glutamyl-meso-2-6-diaminopimeloyl-D-alanyl-D-alanine <-> UDP + Undecaprenyl-diphospho-N-acetylmuramoyl--N-acetylglucosamine-L-ala-D-glu-meso-2-6-diaminopimeloyl-D-ala-D-ala  (cytosol)
   Genes: bin53.fa_assembly.RAST.CDS.265 and bin53.fa_assembly.RAST.CDS.265_mRNA

5. UDP-N-acetyl-D-glucosamine:N-acetyl-alpha-D-muramyl(oyl-L-Ala-gamma-D-Glu-L-Lys-D-Ala-D-Ala)-diphosphoundecaprenol 4-beta-N-acetylglucosaminlytransferase, EC 2.4.1.227
   UDP-N-acetylglucosamine + MurAc(oyl-L-Ala-D-gamma-Glu-L-Lys-D-Ala-D-Ala)-diphospho- undecaprenol <-> UDP + Undecaprenyl-diphospho-N-acetylmuramoyl-(N-acetylglucosamine)-L-alanyl-gamma-D-glutamyl-L-lysyl-D-alanyl-D-alanine  (cytosol)
   Genes: bin53.fa_assembly.RAST.CDS.265 and bin53.fa_assembly.RAST.CDS.265_mRNA

6. Undecaprenyl-diphosphate phosphohydrolase, EC 3.6.1.27
   H2O + Bactoprenyl diphosphate -> Phosphate + 2 H+ + Undecaprenylphosphate  (cytosol)
   Genes: bin53.fa_assembly.RAST.CDS.1047 and bin53.fa_assembly.RAST.CDS.1047_mRNA